A KEGG organism pathway
Organism: Helicobacter pylori F30 (Prokaryotes > Bacteria > Campylobacterota > Helicobacter) (part 1 of 4)
The steps and any description are KEGG's general ones. This genome's genes are matched to them by orthology.

## Reaction sequence 1
1. Acetyl-[acyl-carrier protein] + Malonyl-[acyl-carrier protein] <=> Acetoacetyl-[acp]. Acetyl-[acyl-carrier protein] + Malonyl-[acyl-carrier protein] <=> Acetoacetyl-[acp] + CO2 + Acyl-carrier protein (R04355, EC 2.3.1.179). Catalysed by 3-oxoacyl-[acyl-carrier-protein] synthase II: fabB (HPF30_0768).
2. Acetoacetyl-[acp] <=> (3R)-3-Hydroxybutanoyl-[acyl-carrier protein]. (3R)-3-Hydroxybutanoyl-[acyl-carrier protein] + NADP+ <=> Acetoacetyl-[acp] + NADPH + H+ (R04533, EC 1.1.1.100). Catalysed by 3-oxoacyl-[acyl-carrier protein] reductase: fabG (HPF30_0766).
3. (3R)-3-Hydroxybutanoyl-[acyl-carrier protein] <=> But-2-enoyl-[acyl-carrier protein]. (3R)-3-Hydroxybutanoyl-[acyl-carrier protein] <=> But-2-enoyl-[acyl-carrier protein] + H2O (R04428, EC 4.2.1.59). Catalysed by 3-hydroxyacyl-[acyl-carrier-protein] dehydratase: fabZ (HPF30_0028).
4. But-2-enoyl-[acyl-carrier protein] <=> Butyryl-[acp]. Butyryl-[acp] + NAD+ <=> But-2-enoyl-[acyl-carrier protein] + NADH + H+ (R04429, EC 1.3.1.9). Catalysed by enoyl-[acyl-carrier protein] reductase I: fabI (HPF30_1099). Alternatively: Butyryl-[acp] + NADP+ <=> But-2-enoyl-[acyl-carrier protein] + NADPH + H+ (R04430, EC 1.3.1.10). Catalysed by enoyl-[acyl-carrier protein] reductase I: fabI.
5. Butyryl-[acp] + Malonyl-[acyl-carrier protein] <=> 3-Oxohexanoyl-[acp]. Butyryl-[acp] + Malonyl-[acyl-carrier protein] <=> 3-Oxohexanoyl-[acp] + CO2 + Acyl-carrier protein (R04952, EC 2.3.1.179). Catalysed by 3-oxoacyl-[acyl-carrier-protein] synthase II: fabB.
6. 3-Oxohexanoyl-[acp] <=> (3R)-3-Hydroxyhexanoyl-[acyl-carrier protein]. (3R)-3-Hydroxyhexanoyl-[acyl-carrier protein] + NADP+ <=> 3-Oxohexanoyl-[acp] + NADPH + H+ (R04953, EC 1.1.1.100). Catalysed by 3-oxoacyl-[acyl-carrier protein] reductase: fabG.
7. (3R)-3-Hydroxyhexanoyl-[acyl-carrier protein] <=> trans-Hex-2-enoyl-[acp]. (3R)-3-Hydroxyhexanoyl-[acyl-carrier protein] <=> trans-Hex-2-enoyl-[acp] + H2O (R04954, EC 4.2.1.59). Catalysed by 3-hydroxyacyl-[acyl-carrier-protein] dehydratase: fabZ.
8. trans-Hex-2-enoyl-[acp] <=> Hexanoyl-[acp]. Hexanoyl-[acp] + NAD+ <=> trans-Hex-2-enoyl-[acp] + NADH + H+ (R04955, EC 1.3.1.9). Catalysed by enoyl-[acyl-carrier protein] reductase I: fabI. Alternatively: Hexanoyl-[acp] + NADP+ <=> trans-Hex-2-enoyl-[acp] + NADPH + H+ (R04956, EC 1.3.1.10). Catalysed by enoyl-[acyl-carrier protein] reductase I: fabI.
9. Hexanoyl-[acp] + Malonyl-[acyl-carrier protein] <=> 3-Oxooctanoyl-[acp]. Hexanoyl-[acp] + Malonyl-[acyl-carrier protein] <=> 3-Oxooctanoyl-[acp] + CO2 + Acyl-carrier protein (R04957, EC 2.3.1.179). Catalysed by 3-oxoacyl-[acyl-carrier-protein] synthase II: fabB.
10. 3-Oxooctanoyl-[acp] <=> (3R)-3-Hydroxyoctanoyl-[acyl-carrier protein]. (3R)-3-Hydroxyoctanoyl-[acyl-carrier protein] + NADP+ <=> 3-Oxooctanoyl-[acp] + NADPH + H+ (R04536, EC 1.1.1.100). Catalysed by 3-oxoacyl-[acyl-carrier protein] reductase: fabG.
11. (3R)-3-Hydroxyoctanoyl-[acyl-carrier protein] <=> trans-Oct-2-enoyl-[acp]. (3R)-3-Hydroxyoctanoyl-[acyl-carrier protein] <=> trans-Oct-2-enoyl-[acp] + H2O (R04537, EC 4.2.1.59). Catalysed by 3-hydroxyacyl-[acyl-carrier-protein] dehydratase: fabZ.
12. trans-Oct-2-enoyl-[acp] <=> Octanoyl-[acp]. Octanoyl-[acp] + NAD+ <=> trans-Oct-2-enoyl-[acp] + NADH + H+ (R04958, EC 1.3.1.9). Catalysed by enoyl-[acyl-carrier protein] reductase I: fabI. Alternatively: Octanoyl-[acp] + NADP+ <=> trans-Oct-2-enoyl-[acp] + NADPH + H+ (R04959, EC 1.3.1.10). Catalysed by enoyl-[acyl-carrier protein] reductase I: fabI.
13. Octanoyl-[acp] + Malonyl-[acyl-carrier protein] <=> 3-Oxodecanoyl-[acp]. Octanoyl-[acp] + Malonyl-[acyl-carrier protein] <=> 3-Oxodecanoyl-[acp] + CO2 + Acyl-carrier protein (R04960, EC 2.3.1.179). Catalysed by 3-oxoacyl-[acyl-carrier-protein] synthase II: fabB.
14. 3-Oxodecanoyl-[acp] <=> (3R)-3-Hydroxydecanoyl-[acyl-carrier protein]. (3R)-3-Hydroxydecanoyl-[acyl-carrier protein] + NADP+ <=> 3-Oxodecanoyl-[acp] + NADPH (R04534, EC 1.1.1.100). Catalysed by 3-oxoacyl-[acyl-carrier protein] reductase: fabG.
15. (3R)-3-Hydroxydecanoyl-[acyl-carrier protein] <=> trans-Dec-2-enoyl-[acp]. (3R)-3-Hydroxydecanoyl-[acyl-carrier protein] <=> trans-Dec-2-enoyl-[acp] + H2O (R04535, EC 4.2.1.59). Catalysed by 3-hydroxyacyl-[acyl-carrier-protein] dehydratase: fabZ.
16. trans-Dec-2-enoyl-[acp] <=> Decanoyl-[acp]. Decanoyl-[acp] + NAD+ <=> trans-Dec-2-enoyl-[acp] + NADH + H+ (R04961, EC 1.3.1.9). Catalysed by enoyl-[acyl-carrier protein] reductase I: fabI. Alternatively: Decanoyl-[acp] + NADP+ <=> trans-Dec-2-enoyl-[acp] + NADPH + H+ (R04962, EC 1.3.1.10). Catalysed by enoyl-[acyl-carrier protein] reductase I: fabI.
17. Decanoyl-[acp] + Malonyl-[acyl-carrier protein] <=> 3-Oxododecanoyl-[acp]. Decanoyl-[acp] + Malonyl-[acyl-carrier protein] <=> 3-Oxododecanoyl-[acp] + CO2 + Acyl-carrier protein (R04963, EC 2.3.1.179). Catalysed by 3-oxoacyl-[acyl-carrier-protein] synthase II: fabB.
18. 3-Oxododecanoyl-[acp] <=> (3R)-3-Hydroxydodecanoyl-[acyl-carrier protein]. (3R)-3-Hydroxydodecanoyl-[acyl-carrier protein] + NADP+ <=> 3-Oxododecanoyl-[acp] + NADPH + H+ (R04964, EC 1.1.1.100). Catalysed by 3-oxoacyl-[acyl-carrier protein] reductase: fabG.
19. (3R)-3-Hydroxydodecanoyl-[acyl-carrier protein] <=> trans-Dodec-2-enoyl-[acp]. (3R)-3-Hydroxydodecanoyl-[acyl-carrier protein] <=> trans-Dodec-2-enoyl-[acp] + H2O (R04965, EC 4.2.1.59). Catalysed by 3-hydroxyacyl-[acyl-carrier-protein] dehydratase: fabZ.
20. trans-Dodec-2-enoyl-[acp] <=> Dodecanoyl-[acyl-carrier protein]. Dodecanoyl-[acyl-carrier protein] + NAD+ <=> trans-Dodec-2-enoyl-[acp] + NADH + H+ (R04724, EC 1.3.1.9). Catalysed by enoyl-[acyl-carrier protein] reductase I: fabI. Alternatively: Dodecanoyl-[acyl-carrier protein] + NADP+ <=> trans-Dodec-2-enoyl-[acp] + NADPH + H+ (R04725, EC 1.3.1.10). Catalysed by enoyl-[acyl-carrier protein] reductase I: fabI.
21. Dodecanoyl-[acyl-carrier protein] + Malonyl-[acyl-carrier protein] <=> 3-Oxotetradecanoyl-[acp]. Dodecanoyl-[acyl-carrier protein] + Malonyl-[acyl-carrier protein] <=> 3-Oxotetradecanoyl-[acp] + CO2 + Acyl-carrier protein (R04726, EC 2.3.1.179). Catalysed by 3-oxoacyl-[acyl-carrier-protein] synthase II: fabB.
22. 3-Oxotetradecanoyl-[acp] <=> (3R)-3-Hydroxytetradecanoyl-[acyl-carrier protein]. (3R)-3-Hydroxytetradecanoyl-[acyl-carrier protein] + NADP+ <=> 3-Oxotetradecanoyl-[acp] + NADPH + H+ (R04566, EC 1.1.1.100). Catalysed by 3-oxoacyl-[acyl-carrier protein] reductase: fabG.
23. (3R)-3-Hydroxytetradecanoyl-[acyl-carrier protein] <=> trans-Tetradec-2-enoyl-[acp]. (3R)-3-Hydroxytetradecanoyl-[acyl-carrier protein] <=> trans-Tetradec-2-enoyl-[acp] + H2O (R04568, EC 4.2.1.59). Catalysed by 3-hydroxyacyl-[acyl-carrier-protein] dehydratase: fabZ.
24. trans-Tetradec-2-enoyl-[acp] <=> Tetradecanoyl-[acp]. Tetradecanoyl-[acp] + NAD+ <=> trans-Tetradec-2-enoyl-[acp] + NADH + H+ (R04966, EC 1.3.1.9). Catalysed by enoyl-[acyl-carrier protein] reductase I: fabI. Alternatively: Tetradecanoyl-[acp] + NADP+ <=> trans-Tetradec-2-enoyl-[acp] + NADPH + H+ (R04967, EC 1.3.1.10). Catalysed by enoyl-[acyl-carrier protein] reductase I: fabI.
25. Tetradecanoyl-[acp] + Malonyl-[acyl-carrier protein] <=> 3-Oxohexadecanoyl-[acp]. Tetradecanoyl-[acp] + Malonyl-[acyl-carrier protein] <=> 3-Oxohexadecanoyl-[acp] + CO2 + Acyl-carrier protein (R04968, EC 2.3.1.179). Catalysed by 3-oxoacyl-[acyl-carrier-protein] synthase II: fabB.
26. 3-Oxohexadecanoyl-[acp] <=> (3R)-3-Hydroxypalmitoyl-[acyl-carrier protein]. (3R)-3-Hydroxypalmitoyl-[acyl-carrier protein] + NADP+ <=> 3-Oxohexadecanoyl-[acp] + NADPH + H+ (R04543, EC 1.1.1.100). Catalysed by 3-oxoacyl-[acyl-carrier protein] reductase: fabG.
27. (3R)-3-Hydroxypalmitoyl-[acyl-carrier protein] <=> trans-Hexadec-2-enoyl-[acp]. (3R)-3-Hydroxypalmitoyl-[acyl-carrier protein] <=> trans-Hexadec-2-enoyl-[acp] + H2O (R04544, EC 4.2.1.59). Catalysed by 3-hydroxyacyl-[acyl-carrier-protein] dehydratase: fabZ.
28. trans-Hexadec-2-enoyl-[acp] <=> Hexadecanoyl-[acp]. Hexadecanoyl-[acp] + NAD+ <=> trans-Hexadec-2-enoyl-[acp] + NADH + H+ (R04969, EC 1.3.1.9). Catalysed by enoyl-[acyl-carrier protein] reductase I: fabI. Alternatively: Hexadecanoyl-[acp] + NADP+ <=> trans-Hexadec-2-enoyl-[acp] + NADPH + H+ (R04970, EC 1.3.1.10). Catalysed by enoyl-[acyl-carrier protein] reductase I: fabI.

## Reaction sequence 2 (genes listed for only part of it)
1. L-Glutamate <=> L-Glutamyl-tRNA(Glu). tRNA(Glu) + L-Glutamate + ATP <=> L-Glutamyl-tRNA(Glu) + Diphosphate + AMP (R05578, EC 6.1.1.17, 6.1.1.24). Catalysed by glutamyl-tRNA synthetase: gltX (HPF30_0845); nondiscriminating glutamyl-tRNA synthetase: gltX (HPF30_0685).
2. L-Glutamyl-tRNA(Glu) <=> (S)-4-Amino-5-oxopentanoate. L-Glutamyl-tRNA(Glu) + NADPH + H+ <=> (S)-4-Amino-5-oxopentanoate + tRNA(Glu) + NADP+ (R04109, EC 1.2.1.70). Catalysed by glutamyl-tRNA reductase: hemA (HPF30_1056).
3. (S)-4-Amino-5-oxopentanoate <=> 5-Aminolevulinate. 5-Aminolevulinate <=> (S)-4-Amino-5-oxopentanoate (R02272, EC 5.4.3.8). Catalysed by glutamate-1-semialdehyde 2,1-aminomutase: hemL (HPF30_0988).
4. 5-Aminolevulinate <=> Porphobilinogen. 2 5-Aminolevulinate <=> Porphobilinogen + 2 H2O (R00036, EC 4.2.1.24). Catalysed by porphobilinogen synthase: hemB (HPF30_1133).
5. Porphobilinogen <=> Hydroxymethylbilane. 4 Porphobilinogen + H2O <=> Hydroxymethylbilane + 4 Ammonia (R00084, EC 2.5.1.61). Catalysed by hydroxymethylbilane synthase: hemC (HPF30_1058).
6. Hydroxymethylbilane <=> Uroporphyrinogen III. Hydroxymethylbilane <=> Uroporphyrinogen III + H2O (R03165, EC 4.2.1.75). Catalysed by uroporphyrinogen-III synthase: hemD (HPF30_0172).
7. Uroporphyrinogen III <=> Coproporphyrinogen III. Uroporphyrinogen III <=> Coproporphyrinogen III + 4 CO2 (R03197, EC 4.1.1.37). Catalysed by uroporphyrinogen decarboxylase: hemE (HPF30_0722).
8. Coproporphyrinogen III <=> Protoporphyrinogen IX. Coproporphyrinogen III + 2 S-Adenosyl-L-methionine <=> Protoporphyrinogen IX + 2 CO2 + 2 L-Methionine + 2 5'-Deoxyadenosine (R06895, EC 1.3.98.3). Catalysed by oxygen-independent coproporphyrinogen III oxidase: hemN_1 (HPF30_0663).
9. Protoporphyrinogen IX <=> Protoporphyrin. Reaction R03222 or R09489 or R12605. No gene is listed for this step.
10. Protoporphyrin <=> Heme. Protoporphyrin + Fe2+ <=> Heme + 2 H+ (R00310, EC 4.98.1.1). Catalysed by protoporphyrin/coproporphyrin ferrochelatase: hemH (HPF30_0309).

## Reaction sequence 3
1. ADP <=> dADP. dADP + Thioredoxin disulfide + H2O <=> Thioredoxin + ADP (R02017, EC 1.17.4.1). Catalysed by ribonucleoside-diphosphate reductase alpha chain: nrdA (HPF30_0653); ribonucleoside-diphosphate reductase beta chain: nrdF (HPF30_0298).
2. dADP <=> dATP. ATP + dADP <=> ADP + dATP (R01137, EC 2.7.4.6). Catalysed by nucleoside-diphosphate kinase: ndk (HPF30_1096).
3. New starting compound: GDP <=> dGDP. dGDP + Thioredoxin disulfide + H2O <=> GDP + Thioredoxin (R02019, EC 1.17.4.1). Catalysed by ribonucleoside-diphosphate reductase alpha chain: nrdA; ribonucleoside-diphosphate reductase beta chain: nrdF.
4. dGDP <=> dGTP. ATP + dGDP <=> ADP + dGTP (R01857, EC 2.7.4.6). Catalysed by nucleoside-diphosphate kinase: ndk.
5. New starting compound: CDP <=> dCDP. dCDP + Thioredoxin disulfide + H2O <=> Thioredoxin + CDP (R02024, EC 1.17.4.1). Catalysed by ribonucleoside-diphosphate reductase alpha chain: nrdA; ribonucleoside-diphosphate reductase beta chain: nrdF.
6. dCDP <=> dCTP. ATP + dCDP <=> ADP + dCTP (R02326, EC 2.7.4.6). Catalysed by nucleoside-diphosphate kinase: ndk.
7. New starting compound: UDP <=> dUDP. dUDP + Thioredoxin disulfide + H2O <=> Thioredoxin + UDP (R02018, EC 1.17.4.1). Catalysed by ribonucleoside-diphosphate reductase alpha chain: nrdA; ribonucleoside-diphosphate reductase beta chain: nrdF.
8. dUDP <=> dUTP. ATP + dUDP <=> ADP + dUTP (R02331, EC 2.7.4.6). Catalysed by nucleoside-diphosphate kinase: ndk.

## Reaction sequence 4
1. GTP <=> Formamidopyrimidine nucleoside triphosphate. GTP + H2O <=> Formamidopyrimidine nucleoside triphosphate (R00428, EC 3.5.4.16). Catalysed by GTP cyclohydrolase IA: folE (HPF30_0413); GTP cyclohydrolase I: HPF30_0382.
2. Formamidopyrimidine nucleoside triphosphate <=> 2,5-Diaminopyrimidine nucleoside triphosphate. Formamidopyrimidine nucleoside triphosphate + H2O <=> 2,5-Diaminopyrimidine nucleoside triphosphate + Formate (R05046, EC 3.5.4.16). Catalysed by GTP cyclohydrolase IA: folE; GTP cyclohydrolase I: HPF30_0382.
3. 2,5-Diaminopyrimidine nucleoside triphosphate <=> 2,5-Diamino-6-(5'-triphosphoryl-3',4'-trihydroxy-2'-oxopentyl)-amino-4-oxopyrimidine (R05048, EC 3.5.4.16). Catalysed by GTP cyclohydrolase IA: folE; GTP cyclohydrolase I: HPF30_0382.
4. 2,5-Diamino-6-(5'-triphosphoryl-3',4'-trihydroxy-2'-oxopentyl)-amino-4-oxopyrimidine <=> 7,8-Dihydroneopterin 3'-triphosphate. 7,8-Dihydroneopterin 3'-triphosphate + H2O <=> 2,5-Diamino-6-(5'-triphosphoryl-3',4'-trihydroxy-2'-oxopentyl)-amino-4-oxopyrimidine (R04639, EC 3.5.4.16). Catalysed by GTP cyclohydrolase IA: folE; GTP cyclohydrolase I: HPF30_0382.
5. 7,8-Dihydroneopterin 3'-triphosphate <=> 6-Carboxy-5,6,7,8-tetrahydropterin. 7,8-Dihydroneopterin 3'-triphosphate + H2O <=> 6-Carboxy-5,6,7,8-tetrahydropterin + Acetaldehyde + Triphosphate (R09959, EC 4.1.2.50). Catalysed by 6-pyruvoyltetrahydropterin/6-carboxytetrahydropterin synthase: HPF30_0409.
6. 6-Carboxy-5,6,7,8-tetrahydropterin <=> 7-Carboxy-7-carbaguanine. 6-Carboxy-5,6,7,8-tetrahydropterin <=> 7-Carboxy-7-carbaguanine + Ammonia (R10002, EC 4.3.99.3). Catalysed by 7-carboxy-7-deazaguanine synthase: HPF30_0408.
7. 7-Carboxy-7-carbaguanine <=> 7-Cyano-7-carbaguanine. 2 ATP + Ammonia + 7-Carboxy-7-carbaguanine <=> 2 AMP + 2 Diphosphate + 7-Cyano-7-carbaguanine (R09978, EC 6.3.4.20). Catalysed by 7-cyano-7-deazaguanine synthase: exsB (HPF30_0688).
8. 7-Cyano-7-carbaguanine <=> 7-Aminomethyl-7-carbaguanine. 7-Aminomethyl-7-carbaguanine + 2 NADP+ <=> 7-Cyano-7-carbaguanine + 2 NADPH + 2 H+ (R07605, EC 1.7.1.13). Catalysed by 7-cyano-7-deazaguanine reductase: HPF30_1281.

## Reaction sequence 5
1. Phosphoenolpyruvate + D-Erythrose 4-phosphate <=> 2-Dehydro-3-deoxy-D-arabino-heptonate 7-phosphate. Phosphoenolpyruvate + D-Erythrose 4-phosphate + H2O <=> 2-Dehydro-3-deoxy-D-arabino-heptonate 7-phosphate + Orthophosphate (R01826, EC 2.5.1.54). Catalysed by 3-deoxy-7-phosphoheptulonate synthase: aroF (HPF30_1161).
2. 2-Dehydro-3-deoxy-D-arabino-heptonate 7-phosphate <=> 3-Dehydroquinate. 2-Dehydro-3-deoxy-D-arabino-heptonate 7-phosphate <=> 3-Dehydroquinate + Orthophosphate (R03083, EC 4.2.3.4). Catalysed by 3-dehydroquinate synthase: aroB (HPF30_1013).
3. 3-Dehydroquinate <=> 3-Dehydroshikimate. 3-Dehydroquinate <=> 3-Dehydroshikimate + H2O (R03084, EC 4.2.1.10). Catalysed by 3-dehydroquinate dehydratase II: aroD (HPF30_0888).
4. 3-Dehydroshikimate <=> Shikimate. Shikimate + NADP+ <=> 3-Dehydroshikimate + NADPH + H+ (R02413, EC 1.1.1.25). Catalysed by shikimate dehydrogenase: aroE (HPF30_0148).
5. Shikimate <=> Shikimate 3-phosphate. ATP + Shikimate <=> ADP + Shikimate 3-phosphate (R02412, EC 2.7.1.71). Catalysed by shikimate kinase: aroK (HPF30_1138).
6. Shikimate 3-phosphate <=> 5-O-(1-Carboxyvinyl)-3-phosphoshikimate. Phosphoenolpyruvate + Shikimate 3-phosphate <=> Orthophosphate + 5-O-(1-Carboxyvinyl)-3-phosphoshikimate (R03460, EC 2.5.1.19). Catalysed by 3-phosphoshikimate 1-carboxyvinyltransferase: aroA (HPF30_0334).
7. 5-O-(1-Carboxyvinyl)-3-phosphoshikimate <=> Chorismate. 5-O-(1-Carboxyvinyl)-3-phosphoshikimate <=> Chorismate + Orthophosphate (R01714, EC 4.2.3.5). Catalysed by chorismate synthase: aroC (HPF30_0665).

## Reaction sequence 6
1. Oxaloacetate + Acetyl-CoA <=> Citrate. Citrate + CoA <=> Acetyl-CoA + H2O + Oxaloacetate (R00351, EC 2.3.3.1). Catalysed by citrate synthase: gltA (HPF30_1271).
2. Citrate <=> Isocitrate. Citrate <=> cis-Aconitate + H2O (R01325, EC 4.2.1.3). Catalysed by aconitate hydratase 2 / 2-methylisocitrate dehydratase: acnB (HPF30_0551). Then: Isocitrate <=> cis-Aconitate + H2O (R01900, EC 4.2.1.3). Catalysed by aconitate hydratase 2 / 2-methylisocitrate dehydratase: acnB. Alternatively: Citrate <=> Isocitrate (R01324, EC 4.2.1.3). Catalysed by aconitate hydratase 2 / 2-methylisocitrate dehydratase: acnB.
3. Isocitrate <=> 2-Oxoglutarate. Isocitrate + NADP+ <=> Oxalosuccinate + NADPH + H+ (R01899, EC 1.1.1.42). Catalysed by isocitrate dehydrogenase: icd (HPF30_1270). Then: Oxalosuccinate <=> 2-Oxoglutarate + CO2 (R00268, EC 1.1.1.42). Catalysed by isocitrate dehydrogenase: icd. Alternatively: Isocitrate + NADP+ <=> 2-Oxoglutarate + CO2 + NADPH + H+ (R00267, EC 1.1.1.42). Catalysed by isocitrate dehydrogenase: icd.

## Reaction sequence 7
1. D-Fructose 6-phosphate <=> D-Glucosamine 6-phosphate. L-Glutamine + D-Fructose 6-phosphate <=> L-Glutamate + D-Glucosamine 6-phosphate (R00768, EC 2.6.1.16). Catalysed by glutamine---fructose-6-phosphate transaminase (isomerizing): glmS (HPF30_1403).
2. D-Glucosamine 6-phosphate <=> alpha-D-Glucosamine 1-phosphate. alpha-D-Glucosamine 1-phosphate <=> D-Glucosamine 6-phosphate (R02060, EC 5.4.2.10). Catalysed by phosphoglucosamine mutase: glmM (HPF30_1225).
3. alpha-D-Glucosamine 1-phosphate <=> N-Acetyl-alpha-D-glucosamine 1-phosphate. Acetyl-CoA + alpha-D-Glucosamine 1-phosphate <=> CoA + N-Acetyl-alpha-D-glucosamine 1-phosphate (R05332, EC 2.3.1.157). Catalysed by bifunctional UDP-N-acetylglucosamine pyrophosphorylase / glucosamine-1-phosphate N-acetyltransferase: glmU (HPF30_0648).
4. N-Acetyl-alpha-D-glucosamine 1-phosphate <=> UDP-N-acetyl-alpha-D-glucosamine. UTP + N-Acetyl-alpha-D-glucosamine 1-phosphate <=> Diphosphate + UDP-N-acetyl-alpha-D-glucosamine (R00416, EC 2.7.7.23). Catalysed by bifunctional UDP-N-acetylglucosamine pyrophosphorylase / glucosamine-1-phosphate N-acetyltransferase: glmU.
5. UDP-N-acetyl-alpha-D-glucosamine <=> UDP-N-acetyl-3-(1-carboxyvinyl)-D-glucosamine. Phosphoenolpyruvate + UDP-N-acetyl-alpha-D-glucosamine <=> UDP-N-acetyl-3-(1-carboxyvinyl)-D-glucosamine + Orthophosphate (R00660, EC 2.5.1.7). Catalysed by UDP-N-acetylglucosamine 1-carboxyvinyltransferase: murA (HPF30_0680).
6. UDP-N-acetyl-3-(1-carboxyvinyl)-D-glucosamine <=> UDP-N-acetylmuramate. UDP-N-acetylmuramate + NAD+ <=> UDP-N-acetyl-3-(1-carboxyvinyl)-D-glucosamine + NADH + H+ (R03191, EC 1.3.1.98). Catalysed by UDP-N-acetylmuramate dehydrogenase: murB (HPF30_1287). Alternatively: UDP-N-acetylmuramate + NADP+ <=> UDP-N-acetyl-3-(1-carboxyvinyl)-D-glucosamine + NADPH + H+ (R03192, EC 1.3.1.98). Catalysed by UDP-N-acetylmuramate dehydrogenase: murB.

## Reaction sequence 8
1. Chorismate <=> Anthranilate. Chorismate + Ammonia <=> Anthranilate + Pyruvate + H2O (R00985, EC 4.1.3.27). Catalysed by anthranilate synthase component I: trpE (HPF30_0115); anthranilate synthase component II: trpG (HPF30_0116). Alternatively: Chorismate + L-Glutamine <=> Anthranilate + Pyruvate + L-Glutamate (R00986, EC 4.1.3.27). Catalysed by anthranilate synthase component I: trpE; anthranilate synthase component II: trpG.
2. Anthranilate <=> N-(5-Phospho-D-ribosyl)anthranilate. N-(5-Phospho-D-ribosyl)anthranilate + Diphosphate <=> Anthranilate + 5-Phospho-alpha-D-ribose 1-diphosphate (R01073, EC 2.4.2.18). Catalysed by anthranilate phosphoribosyltransferase: trpD (HPF30_0117).
3. N-(5-Phospho-D-ribosyl)anthranilate <=> 1-(2-Carboxyphenylamino)-1-deoxy-D-ribulose 5-phosphate (R03509, EC 5.3.1.24). Catalysed by indole-3-glycerol phosphate synthase / phosphoribosylanthranilate isomerase: trpC (HPF30_0118).
4. 1-(2-Carboxyphenylamino)-1-deoxy-D-ribulose 5-phosphate <=> Indoleglycerol phosphate. 1-(2-Carboxyphenylamino)-1-deoxy-D-ribulose 5-phosphate <=> Indoleglycerol phosphate + CO2 + H2O (R03508, EC 4.1.1.48). Catalysed by indole-3-glycerol phosphate synthase: HPF30_1020; indole-3-glycerol phosphate synthase / phosphoribosylanthranilate isomerase: trpC.
5. Indoleglycerol phosphate <=> L-Tryptophan. L-Serine + Indoleglycerol phosphate <=> L-Tryptophan + D-Glyceraldehyde 3-phosphate + H2O (R02722, EC 4.2.1.20). Catalysed by tryptophan synthase alpha chain: trpA (HPF30_0120); tryptophan synthase beta chain: trpB (HPF30_0119).

## Reaction sequence 9
1. L-Aspartate <=> 4-Phospho-L-aspartate. ATP + L-Aspartate <=> ADP + 4-Phospho-L-aspartate (R00480, EC 2.7.2.4). Catalysed by aspartate kinase: lysC (HPF30_0167).
2. 4-Phospho-L-aspartate <=> L-Aspartate 4-semialdehyde. L-Aspartate 4-semialdehyde + Orthophosphate + NADP+ <=> 4-Phospho-L-aspartate + NADPH + H+ (R02291, EC 1.2.1.11). Catalysed by aspartate-semialdehyde dehydrogenase: asd (HPF30_0203).
3. L-Aspartate 4-semialdehyde <=> L-Homoserine. L-Homoserine + NAD+ <=> L-Aspartate 4-semialdehyde + NADH + H+ (R01773, EC 1.1.1.3). Catalysed by homoserine dehydrogenase: hom (HPF30_0508). Alternatively: L-Homoserine + NADP+ <=> L-Aspartate 4-semialdehyde + NADPH + H+ (R01775, EC 1.1.1.3). Catalysed by homoserine dehydrogenase: hom.
4. L-Homoserine <=> O-Phospho-L-homoserine. ATP + L-Homoserine <=> ADP + O-Phospho-L-homoserine (R01771, EC 2.7.1.39). Catalysed by homoserine kinase: thrB (HPF30_0900).
5. O-Phospho-L-homoserine <=> L-Threonine. O-Phospho-L-homoserine + H2O <=> L-Threonine + Orthophosphate (R01466, EC 4.2.3.1). Catalysed by threonine synthase: thrC (HPF30_1178).

## Reaction sequence 10
1. UDP <=> dUDP. Reaction R02018 (nrdA, nrdF), as in step 7 of reaction sequence 3.
2. dUDP <=> dUTP. Reaction R02331 (ndk), as in step 8 of reaction sequence 3.
3. dUTP <=> dUMP. dUTP + H2O <=> dUMP + Diphosphate (R02100, EC 3.6.1.23). Catalysed by dUTP diphosphatase: dut (HPF30_0468).
4. dUMP <=> dTMP. 5,10-Methylenetetrahydrofolate + dUMP + NADPH + H+ <=> Tetrahydrofolate + dTMP + NADP+ (R06613, EC 2.1.1.148). Catalysed by thymidylate synthase (FAD): thyX (HPF30_1404).
5. dTMP <=> dTDP. ATP + dTMP <=> ADP + dTDP (R02094, EC 2.7.4.9). Catalysed by dTMP kinase: tdk (HPF30_1342).
6. dTDP <=> dTTP. ATP + dTDP <=> ADP + dTTP (R02093, EC 2.7.4.6). Catalysed by nucleoside-diphosphate kinase: ndk.

## Reaction sequence 11
1. UDP-N-acetyl-alpha-D-glucosamine <=> UDP-2-acetamido-2,6-dideoxy-beta-L-arabino-hexos-4-ulose. UDP-N-acetyl-alpha-D-glucosamine <=> UDP-2-acetamido-2,6-dideoxy-beta-L-arabino-hexos-4-ulose + H2O (R09697, EC 4.2.1.115). Catalysed by UDP-N-acetylglucosamine 4,6-dehydratase: flmA (HPF30_0491).
2. UDP-2-acetamido-2,6-dideoxy-beta-L-arabino-hexos-4-ulose <=> UDP-4-amino-4,6-dideoxy-N-acetyl-beta-L-altrosamine. UDP-4-amino-4,6-dideoxy-N-acetyl-beta-L-altrosamine + 2-Oxoglutarate <=> UDP-2-acetamido-2,6-dideoxy-beta-L-arabino-hexos-4-ulose + L-Glutamate (R09825, EC 2.6.1.92). Catalysed by UDP-4-amino-4,6-dideoxy-L-N-acetyl-beta-L-altrosamine transaminase: HPF30_0299.
3. UDP-4-amino-4,6-dideoxy-N-acetyl-beta-L-altrosamine <=> UDP-2,4-bis(acetamido)-2,4,6-trideoxy-beta-L-altropyranose. UDP-4-amino-4,6-dideoxy-N-acetyl-beta-L-altrosamine + Acetyl-CoA <=> UDP-2,4-bis(acetamido)-2,4,6-trideoxy-beta-L-altropyranose + CoA (R09842, EC 2.3.1.202). Catalysed by UDP-4-amino-4,6-dideoxy-N-acetyl-beta-L-altrosamine N-acetyltransferase: flaG-1 (HPF30_0968).
4. UDP-2,4-bis(acetamido)-2,4,6-trideoxy-beta-L-altropyranose <=> 2,4-Bis(acetamido)-2,4,6-trideoxy-beta-L-altropyranose. UDP-2,4-bis(acetamido)-2,4,6-trideoxy-beta-L-altropyranose + H2O <=> 2,4-Bis(acetamido)-2,4,6-trideoxy-beta-L-altropyranose + UDP (R09834, EC 3.6.1.57). Catalysed by UDP-2,4-diacetamido-2,4,6-trideoxy-beta-L-altropyranose hydrolase: neuA-2 (HPF30_0969).
5. 2,4-Bis(acetamido)-2,4,6-trideoxy-beta-L-altropyranose <=> Pseudaminic acid. 2,4-Bis(acetamido)-2,4,6-trideoxy-beta-L-altropyranose + Phosphoenolpyruvate + H2O <=> Pseudaminic acid + Orthophosphate (R09841, EC 2.5.1.97). Catalysed by pseudaminic acid synthase: neuB (HPF30_1116).
6. Pseudaminic acid <=> CMP-pseudaminic acid. Pseudaminic acid + CTP <=> CMP-pseudaminic acid + Diphosphate (R09843, EC 2.7.7.81). Catalysed by pseudaminic acid cytidylyltransferase: neuA (HPF30_0970).

## Reaction sequence 12
1. IMP <=> Xanthosine 5'-phosphate. IMP + NAD+ + H2O <=> Xanthosine 5'-phosphate + NADH + H+ (R01130, EC 1.1.1.205). Catalysed by IMP dehydrogenase: guaB (HPF30_0501).
2. Xanthosine 5'-phosphate <=> GMP. ATP + Xanthosine 5'-phosphate + Ammonia <=> AMP + Diphosphate + GMP (R01230, EC 6.3.5.2). Catalysed by GMP synthase (glutamine-hydrolysing): guaA (HPF30_0346). Alternatively: ATP + Xanthosine 5'-phosphate + L-Glutamine + H2O <=> AMP + Diphosphate + GMP + L-Glutamate (R01231, EC 6.3.5.2). Catalysed by GMP synthase (glutamine-hydrolysing): guaA.
3. GMP <=> GDP. ATP + GMP <=> ADP + GDP (R00332, EC 2.7.4.8). Catalysed by guanylate kinase: gmk (HPF30_0975).
4. GDP <=> GTP. ATP + GDP <=> ADP + GTP (R00330, EC 2.7.4.6). Catalysed by nucleoside-diphosphate kinase: ndk.

## Reaction sequence 13
1. UMP <=> UDP. ATP + UMP <=> ADP + UDP (R00158, EC 2.7.4.22). Catalysed by uridylate kinase: pyrH (HPF30_0553).
2. UDP <=> UTP. ATP + UDP <=> ADP + UTP (R00156, EC 2.7.4.6). Catalysed by nucleoside-diphosphate kinase: ndk.
3. UTP <=> CTP. ATP + UTP + Ammonia <=> ADP + Orthophosphate + CTP (R00571, EC 6.3.4.2). Catalysed by CTP synthase: pyrG (HPF30_0949). Alternatively: ATP + UTP + L-Glutamine + H2O <=> ADP + Orthophosphate + CTP + L-Glutamate (R00573, EC 6.3.4.2). Catalysed by CTP synthase: pyrG.
4. CTP <=> CDP. ATP + CDP <=> ADP + CTP (R00570, EC 2.7.4.6). Catalysed by nucleoside-diphosphate kinase: ndk.

## Reaction sequence 14
1. Sedoheptulose 7-phosphate <=> D-glycero-beta-D-manno-Heptose 7-phosphate (R05645, EC 5.3.1.28). Catalysed by D-sedoheptulose 7-phosphate isomerase: gmhA (HPF30_0476).
2. D-glycero-beta-D-manno-Heptose 7-phosphate <=> D-glycero-beta-D-manno-Heptose 1,7-bisphosphate. ATP + D-glycero-beta-D-manno-Heptose 7-phosphate <=> ADP + D-glycero-beta-D-manno-Heptose 1,7-bisphosphate (R05646, EC 2.7.1.167). Catalysed by D-beta-D-heptose 7-phosphate kinase / D-beta-D-heptose 1-phosphate adenosyltransferase: waaE (HPF30_0475).
3. D-glycero-beta-D-manno-Heptose 1,7-bisphosphate <=> D-glycero-beta-D-manno-Heptose 1-phosphate. D-glycero-beta-D-manno-Heptose 1,7-bisphosphate + H2O <=> D-glycero-beta-D-manno-Heptose 1-phosphate + Orthophosphate (R05647, EC 3.1.3.82). Catalysed by D-glycero-D-manno-heptose 1,7-bisphosphate phosphatase: HPF30_0473.
4. D-glycero-beta-D-manno-Heptose 1-phosphate <=> ADP-D-glycero-beta-D-manno-heptose. ATP + D-glycero-beta-D-manno-Heptose 1-phosphate <=> Diphosphate + ADP-D-glycero-beta-D-manno-heptose (R05644, EC 2.7.7.70). Catalysed by D-beta-D-heptose 7-phosphate kinase / D-beta-D-heptose 1-phosphate adenosyltransferase: waaE.
5. ADP-D-glycero-beta-D-manno-heptose <=> ADP-L-glycero-beta-D-manno-heptose (R05176, EC 5.1.3.20). Catalysed by ADP-L-glycero-D-manno-heptose 6-epimerase: gmhD (HPF30_0474).

## Reaction sequence 15
1. D-Fructose 6-phosphate + D-Glyceraldehyde 3-phosphate <=> D-Erythrose 4-phosphate + D-Xylulose 5-phosphate (R01067, EC 2.2.1.1). Catalysed by transketolase: tktA (HPF30_0937).
2. D-Erythrose 4-phosphate + D-Fructose 6-phosphate <=> Sedoheptulose 7-phosphate + D-Glyceraldehyde 3-phosphate. Sedoheptulose 7-phosphate + D-Glyceraldehyde 3-phosphate <=> D-Erythrose 4-phosphate + D-Fructose 6-phosphate (R08575, EC 2.2.1.2). Catalysed by transaldolase: tal (HPF30_1363).
3. Sedoheptulose 7-phosphate + D-Glyceraldehyde 3-phosphate <=> D-Ribose 5-phosphate + D-Xylulose 5-phosphate (R01641, EC 2.2.1.1). Catalysed by transketolase: tktA.
4. D-Xylulose 5-phosphate <=> D-Ribulose 5-phosphate. D-Ribulose 5-phosphate <=> D-Xylulose 5-phosphate (R01529, EC 5.1.3.1). Catalysed by ribulose-phosphate 3-epimerase: rpe (HPF30_1421).
5. D-Ribulose 5-phosphate <=> D-Ribose 5-phosphate. D-Ribose 5-phosphate <=> D-Ribulose 5-phosphate (R01056, EC 5.3.1.6). Catalysed by ribose 5-phosphate isomerase B: rpiB (HPF30_0753).

## Reaction sequence 16
1. Pantothenate <=> D-4'-Phosphopantothenate. ATP + Pantothenate <=> ADP + D-4'-Phosphopantothenate (R03018, EC 2.7.1.33). Catalysed by type III pantothenate kinase: HPF30_0471.
2. D-4'-Phosphopantothenate <=> (R)-4'-Phosphopantothenoyl-L-cysteine. CTP + D-4'-Phosphopantothenate + L-Cysteine <=> CMP + Diphosphate + (R)-4'-Phosphopantothenoyl-L-cysteine (R04231, EC 6.3.2.5). Catalysed by phosphopantothenoylcysteine decarboxylase / phosphopantothenate---cysteine ligase: dfp (HPF30_0490).
3. (R)-4'-Phosphopantothenoyl-L-cysteine <=> Pantetheine 4'-phosphate. (R)-4'-Phosphopantothenoyl-L-cysteine <=> Pantetheine 4'-phosphate + CO2 (R03269, EC 4.1.1.36). Catalysed by phosphopantothenoylcysteine decarboxylase / phosphopantothenate---cysteine ligase: dfp.
4. Pantetheine 4'-phosphate <=> Dephospho-CoA. ATP + Pantetheine 4'-phosphate <=> Diphosphate + Dephospho-CoA (R03035, EC 2.7.7.3). Catalysed by pantetheine-phosphate adenylyltransferase: coaD (HPF30_1343).
5. Dephospho-CoA <=> CoA. ATP + Dephospho-CoA <=> ADP + CoA (R00130, EC 2.7.1.24). Catalysed by dephospho-CoA kinase: coaE (HPF30_0499).

## Reaction sequence 17
1. Pimeloyl-[acyl-carrier protein] <=> 8-Amino-7-oxononanoate. Pimeloyl-[acyl-carrier protein] + L-Alanine <=> 8-Amino-7-oxononanoate + Acyl-carrier protein + CO2 (R10124, EC 2.3.1.47). Catalysed by 8-amino-7-oxononanoate synthase: bioF (HPF30_0729).
2. New starting compound: Pimeloyl-CoA <=> 8-Amino-7-oxononanoate. Pimeloyl-CoA + L-Alanine <=> 8-Amino-7-oxononanoate + CoA + CO2 (R03210, EC 2.3.1.47). Catalysed by 8-amino-7-oxononanoate synthase: bioF.
3. 8-Amino-7-oxononanoate <=> 7,8-Diaminononanoate. S-Adenosyl-L-methionine + 8-Amino-7-oxononanoate <=> S-Adenosyl-4-methylthio-2-oxobutanoate + 7,8-Diaminononanoate (R03231, EC 2.6.1.62). Catalysed by adenosylmethionine---8-amino-7-oxononanoate aminotransferase: bioA (HPF30_0365).
4. 7,8-Diaminononanoate <=> Dethiobiotin. ATP + 7,8-Diaminononanoate + CO2 <=> ADP + Orthophosphate + Dethiobiotin (R03182, EC 6.3.3.3). Catalysed by dethiobiotin synthetase: bioD (HPF30_1268).
5. Dethiobiotin <=> Biotin. Dethiobiotin + Sulfur donor + 2 S-Adenosyl-L-methionine + 2 e- + 2 H+ <=> Biotin + 2 L-Methionine + 2 5'-Deoxyadenosine (R01078, EC 2.8.1.6). Catalysed by biotin synthase: bioB (HPF30_1275).

## Reaction sequence 18
1. Chorismate <=> 3-[(1-Carboxyvinyl)oxy]benzoate. Chorismate <=> 3-[(1-Carboxyvinyl)oxy]benzoate + H2O (R10666, EC 4.2.1.151). Catalysed by chorismate dehydratase: HPF30_0552.
2. 3-[(1-Carboxyvinyl)oxy]benzoate <=> 6-Amino-6-deoxyfutalosine. S-Adenosyl-L-methionine + 3-[(1-Carboxyvinyl)oxy]benzoate + H2O <=> 6-Amino-6-deoxyfutalosine + L-Methionine + HCO3- (R10667, EC 2.5.1.120). Catalysed by aminodeoxyfutalosine synthase: HPF30_0674.
3. 6-Amino-6-deoxyfutalosine <=> Dehypoxanthine futalosine. 6-Amino-6-deoxyfutalosine + H2O <=> Dehypoxanthine futalosine + Adenine (R10668, EC 3.2.2.30). Catalysed by adenosylhomocysteine/aminodeoxyfutalosine nucleosidase: HPF30_1168.
4. Dehypoxanthine futalosine <=> Cyclic dehypoxanthine futalosine. Dehypoxanthine futalosine + S-Adenosyl-L-methionine <=> Cyclic dehypoxanthine futalosine + 5'-Deoxyadenosine + L-Methionine (R08588, EC 1.21.98.1). Catalysed by cyclic dehypoxanthinyl futalosine synthase: HPF30_0672.
5. Cyclic dehypoxanthine futalosine <=> 1,4-Dihydroxy-6-naphthoate. Cyclic dehypoxanthine futalosine <=> 1,4-Dihydroxy-6-naphthoate + Glycerone (R08589, EC 4.1.99.29). Catalysed by 5,8-dihydroxy-2-naphthoate synthase: HPF30_1143.

## Reaction sequence 19
1. IMP <=> N6-(1,2-Dicarboxyethyl)-AMP. GTP + IMP + L-Aspartate <=> GDP + Orthophosphate + N6-(1,2-Dicarboxyethyl)-AMP (R01135, EC 6.3.4.4). Catalysed by adenylosuccinate synthase: purA (HPF30_1041).
2. N6-(1,2-Dicarboxyethyl)-AMP <=> AMP. N6-(1,2-Dicarboxyethyl)-AMP <=> Fumarate + AMP (R01083, EC 4.3.2.2). Catalysed by adenylosuccinate lyase: purB (HPF30_0276).
3. AMP <=> ADP. ATP + AMP <=> 2 ADP (R00127, EC 2.7.4.3). Catalysed by adenylate kinase: adk (HPF30_0711).
4. ADP <=> ATP. ATP + NDP <=> ADP + Nucleoside triphosphate (R00331, EC 2.7.4.6). Catalysed by nucleoside-diphosphate kinase: ndk.

## Reaction sequence 20
1. D-Ribulose 5-phosphate <=> D-Arabinose 5-phosphate. D-Arabinose 5-phosphate <=> D-Ribulose 5-phosphate (R01530, EC 5.3.1.13). Catalysed by arabinose-5-phosphate isomerase: HPF30_1295.

Name of this pathway: Metabolic pathways - Helicobacter pylori F30
KEGG pathway hpf01100
Class: Pathway map
